790_or_mb1_mdr_rdr_dp_mb2_lib_bz_fix (JorgeAEP/JorgeEspejel_MasterThesis): Purine and Pyrimidine Biosynthesis
Organism: an organism or community that the file does not name
24 reactions and 31 genes.
The model file names no subsystems; reactions are grouped by the subsystem or pathway that their identifiers have in BiGG, VMH, KEGG or MetaCyc, so a group may be only a fragment of its pathway.

1. Adenylosuccinate synthase, EC 6.3.4.4
   L-Aspartate + GTP + IMP -> N6-(1,2-Dicarboxyethyl)-AMP + GDP + 2 H+ + Phosphate  (cytosol)
   Genes: COMOFD_06221

2. Adenylsuccinate lyase, EC 4.3.2.2
   N6-(1,2-Dicarboxyethyl)-AMP <-> AMP + Fumarate  (cytosol)
   Genes: COMOFD_03373

3. Adenylosuccinate lyase, EC 4.3.2.2
   (S)-2-[5-Amino-1-(5-phospho-D-ribosyl)imidazole-4-carboxamido]succinate <-> 5-Amino-1-(5-Phospho-D-ribosyl)imidazole-4-carboxamide + Fumarate  (cytosol)
   Genes: COMOFD_03373

4. Phosphoribosylaminoimidazolecarboxamide formyltransferase, EC 2.1.2.3
   10-Formyltetrahydrofolate + 5-Amino-1-(5-Phospho-D-ribosyl)imidazole-4-carboxamide <-> 5-Formamido-1-(5-phospho-D-ribosyl)imidazole-4-carboxamide + 5,6,7,8-Tetrahydrofolate  (cytosol)
   Genes: COMOFD_06311

5. IMP cyclohydrolase, EC 2.1.2.3, 3.5.4.10
   H2O + IMP <-> 5-Formamido-1-(5-phospho-D-ribosyl)imidazole-4-carboxamide  (cytosol)
   Genes: COMOFD_06311

6. Phosphoribosylglycinamide formyltransferase, EC 2.1.2.2
   10-Formyltetrahydrofolate + N1-(5-Phospho-D-ribosyl)glycinamide <-> N2-Formyl-N1-(5-phospho-D-ribosyl)glycinamide + H+ + 5,6,7,8-Tetrahydrofolate  (cytosol)
   Genes: COMOFD_01024

7. Phosphoribosylformylglycinamidine synthase, EC 6.3.5.3
   ATP + N2-Formyl-N1-(5-phospho-D-ribosyl)glycinamide + L-Glutamine + H2O -> ADP + 2-(Formamido)-N1-(5-phospho-D-ribosyl)acetamidine + L-Glutamate + 2 H+ + Phosphate  (cytosol)
   Genes: COMOFD_00368 or COMOFD_00658

8. Phosphoribosylaminoimidazole synthase, EC 6.3.3.1
   ATP + 2-(Formamido)-N1-(5-phospho-D-ribosyl)acetamidine -> ADP + 5-amino-1-(5-phospho-D-ribosyl)imidazole + H+ + Phosphate  (cytosol)
   Genes: COMOFD_01025

9. Phosphoribosylaminoimidazole carboxylase, EC 6.3.4.18
   5-amino-1-(5-phospho-D-ribosyl)imidazole + ATP + Bicarbonate -> 5-phosphoribosyl-5-carboxyaminoimidazole + ADP + H+ + Phosphate  (cytosol)
   Genes: COMOFD_05539

10. Phosphoribosylaminoimidazole carboxylase (mutase rxn), EC 5.4.99.18
   5-amino-1-(5-phospho-D-ribosyl)imidazole-4-carboxylate <-> 5-phosphoribosyl-5-carboxyaminoimidazole  (cytosol)
   Genes: COMOFD_05540

11. Fumarate dependent DHORD, EC 1.3.98.1
   (S)-Dihydroorotate + Fumarate -> Orotate + Succinate  (cytosol)
   Genes: COMOFD_01260

12. Orotate phosphoribosyltransferase, EC 2.4.2.10
   Orotate + 5-Phospho-alpha-D-ribose 1-diphosphate -> Orotidine 5'-phosphate + Diphosphate  (cytosol)
   Genes: COMOFD_05496

13. Orotidine-5'-phosphate decarboxylase, EC 4.1.1.23
   H+ + Orotidine 5'-phosphate -> CO2 + UMP  (cytosol)
   Genes: COMOFD_04115

14. Aspartate carbamoyltransferase, EC 2.1.3.2
   L-Aspartate + Carbamoyl phosphate -> N-Carbamoyl-L-aspartate + H+ + Phosphate  (cytosol)
   Genes: COMOFD_05170 and COMOFD_05171

15. Dihydroorotase, EC 3.5.2.3
   (S)-Dihydroorotate + H2O <-> N-Carbamoyl-L-aspartate + H+  (cytosol)
   Genes: COMOFD_04431

16. CTP synthase (glutamine), EC 6.3.4.2
   ATP + L-Glutamine + H2O + UTP -> ADP + CTP + L-Glutamate + 2 H+ + Phosphate  (cytosol)
   Genes: COMOFD_00514 or COMOFD_04221

17. Dihydoorotic acid dehydrogenase (quinone8)
   (S)-Dihydroorotate + Ubiquinone-8 -> Orotate + Ubiquinol-8  (cytosol)
   Genes: COMOFD_01260

18. GAR transformylase-T, EC 2.1.2.-
   ATP + Formate + N1-(5-Phospho-D-ribosyl)glycinamide -> ADP + N2-Formyl-N1-(5-phospho-D-ribosyl)glycinamide + H+ + Phosphate  (cytosol)
   Genes: COMOFD_00381 or COMOFD_02601

19. Glutamine phosphoribosyldiphosphate amidotransferase, EC 2.4.2.14
   L-Glutamine + H2O + 5-Phospho-alpha-D-ribose 1-diphosphate -> L-Glutamate + Diphosphate + 5-Phospho-beta-D-ribosylamine  (cytosol)
   Genes: COMOFD_01447

20. IMP dehydrogenase, EC 1.1.1.205
   H2O + IMP + NAD+ -> H+ + NADH + Xanthosine 5'-phosphate  (cytosol)
   Genes: COMOFD_00383 or COMOFD_03582 or COMOFD_05048 or COMOFD_05474

21. GMP synthase, EC 6.3.5.2
   ATP + Ammonium + Xanthosine 5'-phosphate -> AMP + GMP + 2 H+ + Diphosphate  (cytosol)
   Genes: COMOFD_01721

22. GMP synthase, EC 6.3.5.2
   ATP + L-Glutamine + H2O + Xanthosine 5'-phosphate -> AMP + L-Glutamate + GMP + 2 H+ + Diphosphate  (cytosol)
   Genes: COMOFD_00384 or COMOFD_01721

23. Phosphoribosylaminoimidazolesuccinocarboxamide synthase, EC 6.3.2.6
   5-amino-1-(5-phospho-D-ribosyl)imidazole-4-carboxylate + L-Aspartate + ATP -> (S)-2-[5-Amino-1-(5-phospho-D-ribosyl)imidazole-4-carboxamido]succinate + ADP + H+ + Phosphate  (cytosol)

24. YUMP synthetase
   Alpha-D-Ribose 5-phosphate + Uracil <-> H2O + Pseudouridine 5 phosphate  (cytosol)
   Genes: (COMOFD_00082 and COMOFD_01441) or (COMOFD_00689 and COMOFD_00880 and COMOFD_04065)

Genes: COMOFD_03373, COMOFD_06221, COMOFD_06311, COMOFD_05539, COMOFD_05540, COMOFD_05170, COMOFD_05171, COMOFD_00514, COMOFD_04221, COMOFD_01260, COMOFD_04431, COMOFD_01024, COMOFD_00381, COMOFD_02601, COMOFD_01447, COMOFD_01721, COMOFD_00384, COMOFD_00383, COMOFD_03582, COMOFD_05048, COMOFD_05474, COMOFD_04115, COMOFD_05496, COMOFD_01025, COMOFD_00368, COMOFD_00658, COMOFD_00082, COMOFD_01441, COMOFD_00689, COMOFD_00880, COMOFD_04065